Reactions with no subsystem in an organism or community that the file does not name (part 2 of 2)
Subsystem of Streptococcus_29 (cgj-tang/MAMBO_MCMC_run), a genome-scale metabolic model of an organism or community that the file does not name. It holds 276 reactions and 181 genes.

141. 9-methyl-3-oxo-decanoyl-ACP:NADP+ oxidoreductase, EC 1.1.1.0
   NADPH + H+ + 9-methyl-3-oxo-decanoyl-ACP <-> NADP + 9-methyl-3-hydroxy-decanoyl-ACP  (cytosol_0)
   Genes: kb|g.1090.peg.307

142. 9-methyl-3-hydroxy-decanoyl-ACP hydro-lyase, EC 4.2.1.0
   9-methyl-3-hydroxy-decanoyl-ACP <-> H2O + 9-methyl-trans-dec-2-enoyl-ACP  (cytosol_0)
   Genes: kb|g.1090.peg.579

143. 9-methyl-trans-dec-2-enoyl-ACP:NAD+ oxidoreductase (A-specific), EC 1.3.1.0
   NADH + H+ + 9-methyl-trans-dec-2-enoyl-ACP -> NAD + 9-methyl-decanoyl-ACP  (cytosol_0)
   Genes: unknown gene

144. 9-methyl-decanoyl-ACP:malonyl-[acyl-carrier-protein] C-acyltransferase (decarboxylating), EC 2.3.1.0
   H+ + Malonyl-acyl-carrierprotein- + 9-methyl-decanoyl-ACP -> CO2 + ACP + 11-methyl-3-oxo-dodecanoyl-ACP  (cytosol_0)
   Genes: (kb|g.1090.peg.536) and (kb|g.1090.peg.698)

145. 11-methyl-3-oxo-dodecanoyl-ACP:NADP+ oxidoreductase, EC 1.1.1.0
   NADPH + H+ + 11-methyl-3-oxo-dodecanoyl-ACP <-> NADP + 11-methyl-3-hydroxy-dodecanoyl-ACP  (cytosol_0)
   Genes: kb|g.1090.peg.307

146. 11-methyl-3-hydroxy-dodecanoyl-ACP hydro-lyase, EC 4.2.1.0
   11-methyl-3-hydroxy-dodecanoyl-ACP <-> H2O + 11-methyl-trans-dodec-2-enoyl-ACP  (cytosol_0)
   Genes: kb|g.1090.peg.579

147. 11-methyl-trans-dodec-2-enoyl-ACP:NAD+ oxidoreductase (A-specific), EC 1.3.1.0
   NADH + H+ + 11-methyl-trans-dodec-2-enoyl-ACP -> NAD + 11-methyl-dodecanoyl-ACP  (cytosol_0)
   Genes: unknown gene

148. 11-methyl-dodecanoyl-ACP:malonyl-[acyl-carrier-protein] C-acyltransferase (decarboxylating), EC 2.3.1.0
   H+ + Malonyl-acyl-carrierprotein- + 11-methyl-dodecanoyl-ACP -> CO2 + ACP + 13-methyl-3-oxo-tetra-decanoyl-ACP  (cytosol_0)
   Genes: (kb|g.1090.peg.536) and (kb|g.1090.peg.698)

149. 13-methyl-3-oxo-tetra-decanoyl-ACP:NADP+ oxidoreductase, EC 1.1.1.0
   NADPH + H+ + 13-methyl-3-oxo-tetra-decanoyl-ACP <-> NADP + 13-methyl-3-hydroxy-tetra-decanoyl-ACP  (cytosol_0)
   Genes: kb|g.1090.peg.307

150. 13-methyl-3-hydroxy-tetra-decanoyl-ACP hydro-lyase, EC 4.2.1.0
   13-methyl-3-hydroxy-tetra-decanoyl-ACP <-> H2O + 13-methyl-trans-tetra-dec-2-enoyl-ACP  (cytosol_0)
   Genes: kb|g.1090.peg.579

151. 13-methyl-trans-tetra-dec-2-enoyl-ACP:NAD+ oxidoreductase (A-specific), EC 1.3.1.0
   NADH + H+ + 13-methyl-trans-tetra-dec-2-enoyl-ACP -> NAD + 13-methyl-tetra-decanoyl-ACP  (cytosol_0)
   Genes: unknown gene

152. 13-methyl-tetra-decanoyl-ACP:malonyl-[acyl-carrier-protein] C-acyltransferase (decarboxylating), EC 2.3.1.0
   H+ + Malonyl-acyl-carrierprotein- + 13-methyl-tetra-decanoyl-ACP -> CO2 + ACP + 15-methyl-3-oxo-hexa-decanoyl-ACP  (cytosol_0)
   Genes: (kb|g.1090.peg.536) and (kb|g.1090.peg.698)

153. 15-methyl-3-oxo-hexa-decanoyl-ACP:NADP+ oxidoreductase, EC 1.1.1.0
   NADPH + H+ + 15-methyl-3-oxo-hexa-decanoyl-ACP <-> NADP + 15-methyl-3-hydroxy-hexa-decanoyl-ACP  (cytosol_0)
   Genes: kb|g.1090.peg.307

154. 15-methyl-3-hydroxy-hexa-decanoyl-ACP hydro-lyase, EC 4.2.1.0
   15-methyl-3-hydroxy-hexa-decanoyl-ACP <-> H2O + 15-methyl-trans-hexa-dec-2-enoyl-ACP  (cytosol_0)
   Genes: kb|g.1090.peg.579

155. 15-methyl-trans-hexa-dec-2-enoyl-ACP:NAD+ oxidoreductase (A-specific), EC 1.3.1.0
   NADH + H+ + 15-methyl-trans-hexa-dec-2-enoyl-ACP -> NAD + 15-methyl-hexa-decanoyl-ACP  (cytosol_0)
   Genes: unknown gene

156. 4-methyl-3-oxo-pentanoyl-ACP:NADP+ oxidoreductase, EC 1.1.1.0
   NADPH + H+ + 4-methyl-3-oxo-pentanoyl-ACP <-> NADP + 4-methyl-3-hydroxy-pentanoyl-ACP  (cytosol_0)
   Genes: kb|g.1090.peg.307

157. 4-methyl-3-hydroxy-pentanoyl-ACP hydro-lyase, EC 4.2.1.0
   4-methyl-3-hydroxy-pentanoyl-ACP <-> H2O + 4-methyl-trans-pent-2-enoyl-ACP  (cytosol_0)
   Genes: kb|g.1090.peg.579

158. 3-Hydroxyoctodecanoyl-ACP:NADP+ oxidoreductase, EC 1.1.1.0
   NADPH + H+ + 3-Oxooctodecanoyl-ACP <-> NADP + 3-Hydroxyoctodecanoyl-ACP  (cytosol_0)
   Genes: kb|g.1090.peg.307

159. trans-Octodec-2-enoyl-ACP hydro-lyase, EC 4.2.1.0
   3-Hydroxyoctodecanoyl-ACP <-> H2O + trans-Octodec-2-enoyl-ACP  (cytosol_0)
   Genes: kb|g.1090.peg.579

160. isohexadecanoyl-lipoteichoic acid synthesis (n=24), unlinked, D-alanine substituted
   24 ATP + 24 D-Alanine + Isohexadecanoyllipoteichoic acid (n=24), linked, unsubstituted -> 24 PPi + 24 AMP + Isohexadecanoyllipoteichoic acid (n=24), linked, D-alanine substituted  (cytosol_0)
   Genes: kb|g.1090.peg.1531

161. D-Glucose-6-phosphate ketol-isomerase, EC 5.3.1.9
   D-glucose-6-phosphate <-> D-fructose-6-phosphate  (cytosol_0)
   Genes: kb|g.1090.peg.578

162. D-Mannose-6-phosphate ketol-isomerase, EC 5.3.1.8
   D-mannose-6-phosphate <-> D-fructose-6-phosphate  (cytosol_0)
   Genes: kb|g.1090.peg.311

163. ATP:D-fructose 6-phosphotransferase, EC 2.7.1.1, 2.7.1.4
   ATP + D-Fructose <-> ADP + D-fructose-6-phosphate  (cytosol_0)
   Genes: kb|g.1090.peg.868

164. diacylglycerol kinase (n-C12:0), EC 2.7.1.107
   ATP + 1,2-Diacyl-sn-glycerol didodecanoyl <-> ADP + 1,2-didodecanoyl-sn-glycerol 3-phosphate  (cytosol_0)
   Genes: kb|g.1090.peg.2067

165. CDP-diacylglycerol synthetase (n-C12:0), EC 2.7.7.41
   CTP + 1,2-didodecanoyl-sn-glycerol 3-phosphate <-> PPi + CDP-1,2-didodecanoylglycerol  (cytosol_0)
   Genes: kb|g.1090.peg.188

166. Phosphatidylglycerol synthase (n-C12:0), EC 2.7.8.5
   Glycerol-3-phosphate + CDP-1,2-didodecanoylglycerol <-> CMP + Phosphatidylglycerophosphate didodecanoyl  (cytosol_0)
   Genes: kb|g.1090.peg.1128

167. phosphatidylglycerol phosphate phosphatase (n-C14:0), EC 3.1.3.27
   H2O + Phosphatidylglycerophosphate didodecanoyl -> Phosphate + H+ + Phosphatidylglycerol didodecanoyl  (cytosol_0)
   Genes: kb|g.1090.peg.317

168. NAD kinase (dTTP), EC 2.7.1.23
   NAD + TTP <-> NADP + dTDP  (cytosol_0)
   Genes: kb|g.1090.peg.985

169. Undecaprenyl-diphospho-N-acetylmuramoyl-(N-acetylglucosamine)-, EC 6.3.1.2
   ATP + NH3 + Undecaprenyl-diphospho-N-acetylmuramoyl--N-acetylglucosamine-L-ala-D-glu-meso-2-6-diaminopimeloyl-D-ala-D-ala -> ADP + Phosphate + H+ + Undecaprenyl-diphospho-N-acetylmuramoyl-(N-acetylglucosamine)-L-alanyl-D-glutaminyl-meso-2,6-diaminopimeloyl-D-alanyl-D-alanine  (cytosol_0)
   Genes: kb|g.1090.peg.1255

170. Protein biosynthesis
   -> Protein biosynthesis  (cytosol_0)
   Genes: (kb|g.1090.peg.747) and (kb|g.1090.peg.1517) and (kb|g.1090.peg.1924) and (kb|g.1090.peg.1198) and (kb|g.1090.peg.1018) and (kb|g.1090.peg.115) and (kb|g.1090.peg.877) and (kb|g.1090.peg.1938) and (kb|g.1090.peg.1305) and (kb|g.1090.peg.1383) and (kb|g.1090.peg.621) and (kb|g.1090.peg.983) and (kb|g.1090.peg.1002) and (kb|g.1090.peg.1779) and (kb|g.1090.peg.795) and (kb|g.1090.peg.2034) and (kb|g.1090.peg.1843) and (kb|g.1090.peg.1927) and (kb|g.1090.peg.933) and (kb|g.1090.peg.1632) and (kb|g.1090.peg.1672) and (kb|g.1090.peg.327) and (kb|g.1090.peg.513) and (kb|g.1090.peg.30) and (kb|g.1090.peg.823) and (kb|g.1090.peg.552) and (kb|g.1090.peg.1342) and unknown gene and (kb|g.1090.peg.615) and (kb|g.1090.peg.773) and (kb|g.1090.peg.1279) and (kb|g.1090.peg.1432) and (kb|g.1090.peg.603) and (kb|g.1090.peg.1530) and (kb|g.1090.peg.602) and (kb|g.1090.peg.2038) and (kb|g.1090.peg.2021) and (kb|g.1090.peg.986) and (kb|g.1090.peg.975) and (kb|g.1090.peg.219) and (kb|g.1090.peg.1260) and (kb|g.1090.peg.473) and (kb|g.1090.peg.863) and (kb|g.1090.peg.457) and (kb|g.1090.peg.1991) and (kb|g.1090.peg.1221) and (kb|g.1090.peg.1690) and (kb|g.1090.peg.1854) and (kb|g.1090.peg.1447) and (kb|g.1090.peg.1652) and (kb|g.1090.peg.1023) and (kb|g.1090.peg.1141) and (kb|g.1090.peg.137) and (kb|g.1090.peg.1356) and (kb|g.1090.peg.444) and (kb|g.1090.peg.1407) and (kb|g.1090.peg.707) and (kb|g.1090.peg.1236) and (kb|g.1090.peg.918) and (kb|g.1090.peg.766) and (kb|g.1090.peg.1404) and (kb|g.1090.peg.1277) and (kb|g.1090.peg.1297) and (kb|g.1090.peg.1547) and (kb|g.1090.peg.1358) and (kb|g.1090.peg.892) and (kb|g.1090.peg.85) and (kb|g.1090.peg.1507) and (kb|g.1090.peg.1224) and (kb|g.1090.peg.57) and (kb|g.1090.peg.1389) and (kb|g.1090.peg.309) and (kb|g.1090.peg.890) and ((kb|g.1090.peg.268) or (kb|g.1090.peg.2087) or (kb|g.1090.peg.1667)) and (kb|g.1090.peg.1292) and (kb|g.1090.peg.275) and (kb|g.1090.peg.2052)

171. 2-Acetolactate carboxy-lyase, EC 4.1.1.5
   H+ + ALCTT -> CO2 + ACTN  (cytosol_0)
   Genes: kb|g.1090.peg.1217

172. diacylglycerol kinase (n-C16:1), EC 2.7.1.107
   ATP + 1,2-Diacyl-sn-glycerol dihexadec-9-enoyl <-> ADP + 1,2-dihexadec-9-enoyl-sn-glycerol 3-phosphate  (cytosol_0)
   Genes: kb|g.1090.peg.2067

173. CDP-diacylglycerol synthetase (n-C16:1), EC 2.7.7.41
   CTP + 1,2-dihexadec-9-enoyl-sn-glycerol 3-phosphate <-> PPi + CDP-1,2-dihexadec-9-enoylglycerol  (cytosol_0)
   Genes: kb|g.1090.peg.188

174. Phosphatidylglycerol synthase (n-C16:1), EC 2.7.8.5
   Glycerol-3-phosphate + CDP-1,2-dihexadec-9-enoylglycerol <-> CMP + Phosphatidylglycerophosphate dihexadec-9-enoyl  (cytosol_0)
   Genes: kb|g.1090.peg.1128

175. phosphatidylglycerol phosphate phosphatase (n-C16:1), EC 3.1.3.27
   H2O + Phosphatidylglycerophosphate dihexadec-9-enoyl -> Phosphate + H+ + Phosphatidylglycerol dihexadec-9-enoyl  (cytosol_0)
   Genes: kb|g.1090.peg.317

176. DNA replication
   -> DNA replication  (cytosol_0)
   Genes: (kb|g.1090.peg.247) and (kb|g.1090.peg.1232) and (kb|g.1090.peg.2086) and (kb|g.1090.peg.1762) and (kb|g.1090.peg.1936) and (kb|g.1090.peg.1809) and ((kb|g.1090.peg.931) or (kb|g.1090.peg.1703) or (kb|g.1090.peg.599)) and (kb|g.1090.peg.512) and (kb|g.1090.peg.758) and (kb|g.1090.peg.1579) and unknown gene and (kb|g.1090.peg.2004) and (kb|g.1090.peg.1425) and (kb|g.1090.peg.1574) and unknown gene and (kb|g.1090.peg.136) and (kb|g.1090.peg.1161) and ((kb|g.1090.peg.229) or (kb|g.1090.peg.572) or (kb|g.1090.peg.499)) and unknown gene and (kb|g.1090.peg.240) and (kb|g.1090.peg.488) and (kb|g.1090.peg.392) and (kb|g.1090.peg.1596)

177. 6-methyl-heptanoyl-ACP:malonyl-[acyl-carrier-protein] C-acyltransferase (decarboxylating), EC 2.3.1.0
   H+ + Malonyl-acyl-carrierprotein- + 6-methyl-heptanoyl-ACP -> CO2 + ACP + 8-methyl-3-oxo-nonanoyl-ACP  (cytosol_0)
   Genes: (kb|g.1090.peg.536) and (kb|g.1090.peg.698)

178. 8-methyl-3-oxo-nonanoyl-ACP:NADP+ oxidoreductase, EC 1.1.1.0
   NADPH + H+ + 8-methyl-3-oxo-nonanoyl-ACP <-> NADP + 8-methyl-3-hydroxy-nonanoyl-ACP  (cytosol_0)
   Genes: kb|g.1090.peg.307

179. 8-methyl-3-hydroxy-nonanoyl-ACP hydro-lyase, EC 4.2.1.0
   8-methyl-3-hydroxy-nonanoyl-ACP <-> H2O + 8-methyl-trans-non-2-enoyl-ACP  (cytosol_0)
   Genes: kb|g.1090.peg.579

180. Glycerophosphodiester phosphodiesterase (Glycerophosphoglycerol), EC 3.1.4.46
   H2O + Glycerophosphoglycerol -> Glycerol-3-phosphate + Glycerol  (cytosol_0)
   Genes: kb|g.1090.peg.459

181. glycerol-3-phosphate acyltransferase (C16:0), EC 2.3.1.15
   Glycerol-3-phosphate + Palmitoyl-ACP -> ACP + 1-hexadecanoyl-sn-glycerol 3-phosphate  (cytosol_0)
   Genes: (kb|g.1090.peg.1928) and (kb|g.1090.peg.1986)

182. palmitoyl-1-acylglycerol-3-phosphate O-acyltransferase, EC 2.3.1.51
   Palmitoyl-CoA + 1-hexadecanoyl-sn-glycerol 3-phosphate -> CoA + 1,2-dihexadecanoyl-sn-glycerol 3-phosphate  (cytosol_0)
   Genes: kb|g.1090.peg.1045

183. 1-hexadecanoyl-sn-glycerol 3-phosphate O-acyltransferase (n-C16:0), EC 2.3.1.51
   Palmitoyl-ACP + 1-hexadecanoyl-sn-glycerol 3-phosphate -> ACP + 1,2-dihexadecanoyl-sn-glycerol 3-phosphate  (cytosol_0)
   Genes: kb|g.1090.peg.1045

184. glycerol-3-phosphate acyltransferase (C18:0), EC 2.3.1.15
   Glycerol-3-phosphate + Octadecanoyl-ACP -> ACP + 1-octadecanoyl-sn-glycerol 3-phosphate  (cytosol_0)
   Genes: (kb|g.1090.peg.1928) and (kb|g.1090.peg.1986)

185. 1-octadecanoyl-sn-glycerol 3-phosphate O-acyltransferase (n-C18:0), EC 2.3.1.51
   Octadecanoyl-ACP + 1-octadecanoyl-sn-glycerol 3-phosphate -> ACP + 1,2-dioctadecanoyl-sn-glycerol 3-phosphate  (cytosol_0)
   Genes: kb|g.1090.peg.1045

186. Phosphatidylglycerol synthase (n-C18:1), EC 2.7.8.5
   Glycerol-3-phosphate + CDP-1,2-dioctadec-11-enoylglycerol <-> CMP + Phosphatidylglycerophosphate dioctadec-11-enoyl  (cytosol_0)
   Genes: kb|g.1090.peg.1128

187. phosphatidylglycerol phosphate phosphatase (n-C18:1), EC 3.1.3.27
   H2O + Phosphatidylglycerophosphate dioctadec-11-enoyl -> Phosphate + H+ + Phosphatidylglycerol dioctadec-11-enoyl  (cytosol_0)
   Genes: kb|g.1090.peg.317

188. Phosphatidylglycerol synthase (n-C14:1), EC 2.7.8.5
   Glycerol-3-phosphate + CDP-1,2-ditetradec-7-enoylglycerol <-> CMP + Phosphatidylglycerophosphate ditetradec-7-enoyl  (cytosol_0)
   Genes: kb|g.1090.peg.1128

189. phosphatidylglycerol phosphate phosphatase (n-C14:1), EC 3.1.3.27
   H2O + Phosphatidylglycerophosphate ditetradec-7-enoyl -> Phosphate + H+ + Phosphatidylglycerol ditetradec-7-enoyl  (cytosol_0)
   Genes: kb|g.1090.peg.317

190. glycerol-3-phosphate acyltransferase (C18:1), EC 2.3.1.15
   Glycerol-3-phosphate + Octadecenoyl-ACP -> ACP + 1-octadec-11-enoyl-sn-glycerol 3-phosphate  (cytosol_0)
   Genes: (kb|g.1090.peg.1928) and (kb|g.1090.peg.1986)

191. 1-octadec-7-enoyl-sn-glycerol 3-phosphate O-acyltransferase (n-C18:1), EC 2.3.1.51
   Octadecenoyl-ACP + 1-octadec-11-enoyl-sn-glycerol 3-phosphate -> ACP + 1,2-dioctadec-11-enoyl-sn-glycerol 3-phosphate  (cytosol_0)
   Genes: kb|g.1090.peg.1045

192. CDP-diacylglycerol synthetase (n-C18:1), EC 2.7.7.41
   CTP + 1,2-dioctadec-11-enoyl-sn-glycerol 3-phosphate <-> PPi + CDP-1,2-dioctadec-11-enoylglycerol  (cytosol_0)
   Genes: kb|g.1090.peg.188

193. diacylglycerol kinase (n-C18:1), EC 2.7.1.107
   ATP + 1,2-Diacyl-sn-glycerol dioctadec-11-enoyl <-> ADP + 1,2-dioctadec-11-enoyl-sn-glycerol 3-phosphate  (cytosol_0)
   Genes: kb|g.1090.peg.2067

194. glycerol-3-phosphate acyltransferase (C14:0), EC 2.3.1.15
   Glycerol-3-phosphate + Myristoyl-ACP -> ACP + 1-tetradecanoyl-sn-glycerol 3-phosphate  (cytosol_0)
   Genes: (kb|g.1090.peg.1928) and (kb|g.1090.peg.1986)

195. glycerol-3-phosphate acyltransferase (C14:1), EC 2.3.1.15
   Glycerol-3-phosphate + Tetradecenoyl-ACP -> ACP + 1-tetradec-7-enoyl-sn-glycerol 3-phosphate  (cytosol_0)
   Genes: (kb|g.1090.peg.1928) and (kb|g.1090.peg.1986)

196. 1-tetradec-7-enoyl-sn-glycerol 3-phosphate O-acyltransferase (n-C14:1), EC 2.3.1.51
   Tetradecenoyl-ACP + 1-tetradec-7-enoyl-sn-glycerol 3-phosphate -> ACP + 1,2-ditetradec-7-enoyl-sn-glycerol 3-phosphate  (cytosol_0)
   Genes: kb|g.1090.peg.1045

197. CDP-diacylglycerol synthetase (n-C14:1), EC 2.7.7.41
   CTP + 1,2-ditetradec-7-enoyl-sn-glycerol 3-phosphate <-> PPi + CDP-1,2-ditetradec-7-enoylglycerol  (cytosol_0)
   Genes: kb|g.1090.peg.188

198. diacylglycerol kinase (n-C14:1), EC 2.7.1.107
   ATP + 1,2-Diacyl-sn-glycerol ditetradec-7-enoyl <-> ADP + 1,2-ditetradec-7-enoyl-sn-glycerol 3-phosphate  (cytosol_0)
   Genes: kb|g.1090.peg.2067

199. glycerol-3-phosphate acyltransferase (C12:0), EC 2.3.1.15
   Glycerol-3-phosphate + Dodecanoyl-ACP -> ACP + 1-dodecanoyl-sn-glycerol 3-phosphate  (cytosol_0)
   Genes: (kb|g.1090.peg.1928) and (kb|g.1090.peg.1986)

200. 1-tetradecanoyl-sn-glycerol 3-phosphate O-acyltransferase (n-C12:0), EC 2.3.1.51
   Dodecanoyl-ACP + 1-dodecanoyl-sn-glycerol 3-phosphate -> ACP + 1,2-didodecanoyl-sn-glycerol 3-phosphate  (cytosol_0)
   Genes: kb|g.1090.peg.1045

201. palmitoyl-glycerol-3-phosphate O-acyltransferase, EC 2.3.1.15
   Glycerol-3-phosphate + Palmitoyl-CoA -> CoA + 1-hexadecanoyl-sn-glycerol 3-phosphate  (cytosol_0)
   Genes: (kb|g.1090.peg.1928) and (kb|g.1090.peg.1986)

202. glycerol-3-phosphate acyltransferase (C16:1), EC 2.3.1.15
   Glycerol-3-phosphate + Hexadecenoyl-ACP -> ACP + 1-hexadec-9-enoyl-sn-glycerol 3-phosphate  (cytosol_0)
   Genes: (kb|g.1090.peg.1928) and (kb|g.1090.peg.1986)

203. 1-hexadec-7-enoyl-sn-glycerol 3-phosphate O-acyltransferase (n-C16:1), EC 2.3.1.51
   Hexadecenoyl-ACP + 1-hexadec-9-enoyl-sn-glycerol 3-phosphate -> ACP + 1,2-dihexadec-9-enoyl-sn-glycerol 3-phosphate  (cytosol_0)
   Genes: kb|g.1090.peg.1045

204. 8-methyl-nonanoyl-ACP:malonyl-[acyl-carrier-protein] C-acyltransferase (decarboxylating), EC 2.3.1.0
   H+ + Malonyl-acyl-carrierprotein- + 8-methyl-nonanoyl-ACP -> CO2 + ACP + 10-methyl-3-oxo-undecanoyl-ACP  (cytosol_0)
   Genes: (kb|g.1090.peg.536) and (kb|g.1090.peg.698)

205. 10-methyl-3-oxo-undecanoyl-ACP:NADP+ oxidoreductase, EC 1.1.1.0
   NADPH + H+ + 10-methyl-3-oxo-undecanoyl-ACP <-> NADP + 10-methyl-3-hydroxy-undecanoyl-ACP  (cytosol_0)
   Genes: kb|g.1090.peg.307

206. 10-methyl-3-hydroxy-undecanoyl-ACP hydro-lyase, EC 4.2.1.0
   10-methyl-3-hydroxy-undecanoyl-ACP <-> H2O + 10-methyl-trans-undec-2-enoyl-ACP  (cytosol_0)
   Genes: kb|g.1090.peg.579

207. glycogen synthase (ADPGlc), EC 2.4.1.21
   ADPglucose + glycogen(n-1) <-> ADP + Glycogen  (cytosol_0)
   Genes: kb|g.1090.peg.367

208. 2-Acetolactate methylmutase, EC 5.4.99.3
   ALCTT <-> 2-Oxo-3-hydroxyisovalerate  (cytosol_0)
   Genes: kb|g.1090.peg.271

209. isotetradecanoyl-lipoteichoic acid synthesis (n=24), unlinked, D-alanine substituted
   24 ATP + 24 D-Alanine + Isotetradecanoyllipoteichoic acid (n=24), linked, unsubstituted -> 24 PPi + 24 AMP + Isotetradecanoyllipoteichoic acid (n=24), linked, D-alanine substituted  (cytosol_0)
   Genes: kb|g.1090.peg.1531

210. Dihydrolipoamide:NAD+ oxidoreductase, EC 1.8.1.4
   NAD + Dihydrolipoamide <-> NADH + H+ + Lipoamide  (cytosol_0)
   Genes: kb|g.1090.peg.1146

211. RNA transcription
   -> RNA transcription  (cytosol_0)
   Genes: (kb|g.1090.peg.713) and (kb|g.1090.peg.2020) and (kb|g.1090.peg.1466) and (kb|g.1090.peg.613) and (kb|g.1090.peg.486) and (kb|g.1090.peg.1977) and (kb|g.1090.peg.1834) and (kb|g.1090.peg.182) and (kb|g.1090.peg.601) and (kb|g.1090.peg.524) and (kb|g.1090.peg.438) and (kb|g.1090.peg.282) and (kb|g.1090.peg.1107)

212. Acetyl-CoA:maltose O-acetyltransferase, EC 2.3.1.79
   Acetyl-CoA + Maltose -> CoA + Acetyl-maltose  (cytosol_0)
   Genes: kb|g.1090.peg.642

213. isopentadecanoyl-lipoteichoic acid synthesis (n=24), unlinked, D-alanine substituted
   24 ATP + 24 D-Alanine + Isopentadecanoyllipoteichoic acid (n=24), linked, unsubstituted -> 24 PPi + 24 AMP + Isopentadecanoyllipoteichoic acid (n=24), linked, D-alanine substituted  (cytosol_0)
   Genes: kb|g.1090.peg.1531

214. L-Lactate dehydrogenase (ubiquinone), EC 1.1.2.3
   L-Lactate + Ubiquinone-8 -> Pyruvate + Ubiquinol-8  (cytosol_0)
   Genes: kb|g.1090.peg.365

215. L-Lactate dehydrogenase (menaquinone), EC 1.1.2.3
   L-Lactate + Menaquinone 8 <-> Pyruvate + Menaquinol 8  (cytosol_0)
   Genes: kb|g.1090.peg.365

216. 2-Acetolactate pyruvate-lyase (carboxylating), EC 2.2.1.6
   TPP + ALCTT <-> Pyruvate + 2-Hydroxyethyl-ThPP  (cytosol_0)
   Genes: (kb|g.1090.peg.208) and (kb|g.1090.peg.87)

217. isochorismate:2-oxoglutarate:cyclodienyltransferase(decarboxylating,, EC 2.5.1.64, 4.1.1.71, 4.1.3.-
   CO2 + Pyruvate + SHCHC -> 2-Oxoglutarate + H+ + Isochorismate  (cytosol_0)
   Genes: unknown gene

218. (S)-2-Aceto-2-hydroxybutanoate pyruvate-lyase (carboxylating), EC 2.2.1.6
   2-Oxobutyrate + 2-Hydroxyethyl-ThPP <-> TPP + 2-Aceto-2-hydroxybutanoate  (cytosol_0)
   Genes: (kb|g.1090.peg.208) and (kb|g.1090.peg.87)

219. palmitoyl-lipoteichoic acid synthesis (n=24), unlinked, D-alanine substituted
   24 ATP + 24 D-Alanine + Palmitoyllipoteichoic acid (n=24), linked, unsubstituted -> 24 PPi + 24 AMP + Palmitoyllipoteichoic acid (n=24), linked, D-alanine substituted  (cytosol_0)
   Genes: kb|g.1090.peg.1531

220. 4-methyl-pentanoyl-ACP:malonyl-[acyl-carrier-protein] C-acyltransferase (decarboxylating), EC 2.3.1.0
   H+ + Malonyl-acyl-carrierprotein- + 4-methyl-pentanoyl-ACP -> CO2 + ACP + 6-methyl-3-oxo-heptanoyl-ACP  (cytosol_0)
   Genes: (kb|g.1090.peg.536) and (kb|g.1090.peg.698)

221. 6-methyl-3-oxo-heptanoyl-ACP:NADP+ oxidoreductase, EC 1.1.1.0
   NADPH + H+ + 6-methyl-3-oxo-heptanoyl-ACP <-> NADP + 6-methyl-3-hydroxy-heptanoyl-ACP  (cytosol_0)
   Genes: kb|g.1090.peg.307

222. 6-methyl-3-hydroxy-heptanoyl-ACP hydro-lyase, EC 4.2.1.0
   6-methyl-3-hydroxy-heptanoyl-ACP <-> H2O + 6-methyl-trans-hept-2-enoyl-ACP  (cytosol_0)
   Genes: kb|g.1090.peg.579

223. guanylate kinase (GMP:dATP)
   dATP + GMP <-> GDP + dADP  (cytosol_0)
   Genes: kb|g.1090.peg.64

224. Methyltransferase, EC 2.1.1.-
   S-Adenosyl-homocysteine + H+ + 5-Methyltetrahydropteroyltri-L-glutamate <-> S-Adenosyl-L-methionine + Tetrahydropteroyltri-L-glutamate  (cytosol_0)
   Genes: kb|g.1090.peg.919

225. 12-methyl-tridecanoyl-ACP:malonyl-[acyl-carrier-protein] C-acyltransferase (decarboxylating), EC 2.3.1.0
   H+ + Malonyl-acyl-carrierprotein- + 12-methyl-tridecanoyl-ACP -> CO2 + ACP + 14-methyl-3-oxo-pentadecanoyl-ACP  (cytosol_0)
   Genes: (kb|g.1090.peg.536) and (kb|g.1090.peg.698)

226. 14-methyl-3-oxo-pentadecanoyl-ACP:NADP+ oxidoreductase, EC 1.1.1.0
   NADPH + H+ + 14-methyl-3-oxo-pentadecanoyl-ACP <-> NADP + 14-methyl-3-hydroxy-pentadecanoyl-ACP  (cytosol_0)
   Genes: kb|g.1090.peg.307

227. 14-methyl-3-hydroxy-pentadecanoyl-ACP hydro-lyase, EC 4.2.1.0
   14-methyl-3-hydroxy-pentadecanoyl-ACP <-> H2O + 14-methyl-trans-pentadec-2-enoyl-ACP  (cytosol_0)
   Genes: kb|g.1090.peg.579

228. adenylate kinase (Inorganic triphosphate)
   AMP + H+ + Triphosphate <-> ADP + PPi  (cytosol_0)
   Genes: kb|g.1090.peg.434

229. 10-methyl-undecanoyl-ACP:malonyl-[acyl-carrier-protein] C-acyltransferase (decarboxylating), EC 2.3.1.0
   H+ + Malonyl-acyl-carrierprotein- + 10-methyl-undecanoyl-ACP -> CO2 + ACP + 12-methyl-3-oxo-tridecanoyl-ACP  (cytosol_0)
   Genes: (kb|g.1090.peg.536) and (kb|g.1090.peg.698)

230. 12-methyl-3-oxo-tridecanoyl-ACP:NADP+ oxidoreductase, EC 1.1.1.0
   NADPH + H+ + 12-methyl-3-oxo-tridecanoyl-ACP <-> NADP + 12-methyl-3-hydroxy-tridecanoyl-ACP  (cytosol_0)
   Genes: kb|g.1090.peg.307

231. 12-methyl-3-hydroxy-tridecanoyl-ACP hydro-lyase, EC 4.2.1.0
   12-methyl-3-hydroxy-tridecanoyl-ACP <-> H2O + 12-methyl-trans-tridec-2-enoyl-ACP  (cytosol_0)
   Genes: kb|g.1090.peg.579

232. Undecaprenyl-diphospho-N-acetylmuramoyl-(N-acetylglucosamine)-, EC 6.3.1.2
   ATP + NH3 + Undecaprenyl-diphospho-N-acetylmuramoyl-(N-acetylglucosamine)-L-alanyl-D-glutamyl-L-lysyl-D-alanyl-D-alanine -> ADP + Phosphate + H+ + Undecaprenyl-diphospho-N-acetylmuramoyl-(N-acetylglucosamine)-L-alanyl-D-glutaminyl-L-lysyl-D-alanyl-D-alanine  (cytosol_0)
   Genes: kb|g.1090.peg.1255

233. aminopeptidase
   H2O + gly-pro-L -> Glycine + H+ + L-Proline  (cytosol_0)
   Genes: (kb|g.1090.peg.1265) or (kb|g.1090.peg.935)

234. aminopeptidase, EC 3.4.13.18
   H2O + Ala-Leu -> L-Alanine + L-Leucine  (cytosol_0)
   Genes: (kb|g.1090.peg.1265) or (kb|g.1090.peg.935)

235. myristoyl-lipoteichoic acid synthesis (n=24), unlinked, D-alanine substituted
   24 ATP + 24 D-Alanine + Myristoyllipoteichoic acid (n=24), linked, unsubstituted -> 24 PPi + 24 AMP + 2 H+ + Myristoyllipoteichoic acid (n=24), linked, D-alanine substituted  (cytosol_0)
   Genes: kb|g.1090.peg.1531

236. anteisopentadecanoyl-lipoteichoic acid synthesis (n=24), unlinked, D-alanine substituted
   24 ATP + H+ + 24 D-Alanine + Anteisopentadecanoyllipoteichoic acid (n=24), linked, unsubstituted -> 24 PPi + 24 AMP + Anteisopentadecanoyllipoteichoic acid (n=24), linked, D-alanine substituted  (cytosol_0)
   Genes: kb|g.1090.peg.1531

237. dihydroorotic acid (menaquinone-8), EC 1.3.3.1
   S-Dihydroorotate + Menaquinone 8 -> Orotate + Menaquinol 8  (cytosol_0)
   Genes: (kb|g.1090.peg.2095) and ((kb|g.1090.peg.2042) or (kb|g.1090.peg.1665))

238. rxn04132
   H2O + 5-Hydroxyisourate -> CO2 + (R)-Allantoin  (cytosol_0)
   Genes: unknown gene

239. rxn04133
   H2O + 5-Hydroxyisourate -> CO2 + Allantoin  (cytosol_0)
   Genes: unknown gene

240. 2-octaprenylphenol hydroxylase
   O2 + 2 2-Octaprenylphenol -> 2 2-Octaprenyl-6-hydroxyphenol  (cytosol_0)
   Genes: unknown gene

241. Squalene epoxidase, endoplasmic reticular (NAD)
   H2O + NAD + Squalene 2,3-oxide -> NADH + O2 + H+ + Supraene  (cytosol_0)
   Genes: unknown gene

242. S-adenosylmethione:2-demthylmenaquinone methyltransferase (menaquinone 7)
   S-Adenosyl-homocysteine + H+ + Menaquinone 7 -> S-Adenosyl-L-methionine + 2dmmq7  (cytosol_0)
   Genes: unknown gene

243. DHNAOT7
   NADH + CO2 + PPi + 2dmmq7 -> NAD + 1-4-Dihydroxy-2-naphthoate + all-trans-Heptaprenyl diphosphate  (cytosol_0)
   Genes: unknown gene

244. O-Succinylbenzoyl-CoA 1,4-dihydroxy-2-naphthoate-lyase, EC 4.1.3.36
   CoA + 1-4-Dihydroxy-2-naphthoate -> Succinylbenzoyl-CoA  (cytosol_0)
   Genes: unknown gene

245. rxn12008, EC 2.5.1.-
   Isopentenyldiphosphate + all-trans-Heptaprenyl diphosphate -> PPi + Farnesylfarnesylgeraniol  (cytosol_0)
   Genes: unknown gene

246. Lysophospholipase L2 (2-acylglycerophosphoethanolamine, n-C18:0), EC 3.1.1.5
   H+ + Glycerophosphoethanolamine + ocdca -> H2O + 2-Acyl-sn-glycero-3-phosphoethanolamine (n-C18:0)  (cytosol_0)
   Genes: unknown gene

247. Phospholipase A1 (phosphatidylethanolamine, n-C18:0) (periplasm), EC 3.1.1.32
   H+ + ocdca + 2-Acyl-sn-glycero-3-phosphoethanolamine (n-C18:0) -> H2O + phosphatidylethanolamine dioctadecanoyl  (cytosol_0)
   Genes: unknown gene

248. 2-octaprenyl-6-methoxyphenol hydroxylase
   O2 + 2-Octaprenyl-6-methoxyphenol -> H2O + 2-Octaprenyl-6-methoxy-1,4-benzoquinone  (cytosol_0)
   Genes: unknown gene

249. stearoyl-UDP-glucosyltransferase (monoglucosyl)
   UDP-glucose + 1,2-Diacyl-sn-glycerol dioctadecanoyl -> UDP + Monoglucosyl-1,2 distearoylglycerol  (cytosol_0)
   Genes: unknown gene

250. stearoyl-UDP-glucosyltransferase (diglucosyl)
   UDP-glucose + Monoglucosyl-1,2 distearoylglycerol -> UDP + Diglucosyl-1,2 distearoylglycerol  (cytosol_0)
   Genes: unknown gene

251. stearoyl-lipoteichoic acid synthesis (n=24), linked, unsubstituted, EC 2.7.8.12
   24 CDPglycerol + Diglucosyl-1,2 distearoylglycerol -> 24 CMP + Stearoyllipoteichoic acid (n=24), linked, unsubstituted  (cytosol_0)
   Genes: unknown gene

252. stearoyl-lipoteichoic acid synthesis (n=24), unlinked, D-alanine substituted
   24 ATP + 24 D-Alanine + Stearoyllipoteichoic acid (n=24), linked, unsubstituted -> 24 PPi + 24 AMP + Stearoyllipoteichoic acid (n=24), linked, D-alanine substituted  (cytosol_0)
   Genes: kb|g.1090.peg.1531

253. stearoyl-lipoteichoic acid synthesis (n=24), linked, glucose substituted, EC 2.4.1.52
   24 UDP-glucose + Stearoyllipoteichoic acid (n=24), linked, unsubstituted -> 24 UDP + Stearoyllipoteichoic acid (n=24), linked, glucose substituted  (cytosol_0)
   Genes: unknown gene

254. stearoyl-lipoteichoic acid synthesis (n=24), linked, N-acetylglucosamine substituted, EC 2.7.8.-
   24 UDP-N-acetylglucosamine + Stearoyllipoteichoic acid (n=24), linked, unsubstituted -> 24 UDP + Stearoyllipoteichoic acid (n=24), linked, N-acetyl-D-glucosamine  (cytosol_0)
   Genes: unknown gene

255. Adenosine 3',5'-bisphosphate 3'(2')-phosphohydrolase, EC 3.1.3.7
   H2O + Adenosine 3-5-bisphosphate -> Phosphate + AMP + H+  (cytosol_0)
   Genes: unknown gene

256. isoheptadecanoyl-UDP-glucosyltransferase (monoglucosyl)
   UDP-glucose + 1,2-Diisoheptadecanoyl-sn-glycerol -> UDP + Monoglucosyl-1,2 diisoheptadecanoylglycerol  (cytosol_0)
   Genes: unknown gene

257. isoheptadecanoyl-UDP-glucosyltransferase (diglucosyl)
   UDP-glucose + Monoglucosyl-1,2 diisoheptadecanoylglycerol -> UDP + Diglucosyl-1,2 diisoheptadecanoylglycerol  (cytosol_0)
   Genes: unknown gene

258. isoheptadecanoyl-lipoteichoic acid synthesis (n=24), linked, unsubstituted, EC 2.7.8.12
   24 CDPglycerol + Diglucosyl-1,2 diisoheptadecanoylglycerol -> 24 CMP + Isoheptadecanoyllipoteichoic acid (n=24), linked, unsubstituted  (cytosol_0)
   Genes: unknown gene

259. isoheptadecanoyl-lipoteichoic acid synthesis (n=24), unlinked, D-alanine substituted
   24 ATP + 24 D-Alanine + Isoheptadecanoyllipoteichoic acid (n=24), linked, unsubstituted -> 24 PPi + 24 AMP + Isoheptadecanoyllipoteichoic acid (n=24), linked, D-alanine substituted  (cytosol_0)
   Genes: kb|g.1090.peg.1531

260. isoheptadecanoyl-lipoteichoic acid synthesis (n=24), linked, glucose substituted, EC 2.4.1.52
   24 UDP-glucose + Isoheptadecanoyllipoteichoic acid (n=24), linked, unsubstituted -> 24 UDP + Isoheptadecanoyllipoteichoic acid (n=24), linked, glucose substituted  (cytosol_0)
   Genes: unknown gene

261. isoheptadecanoyl-lipoteichoic acid synthesis (n=24), linked, N-acetylglucosamine substituted, EC 2.7.8.-
   24 UDP-N-acetylglucosamine + Isoheptadecanoyllipoteichoic acid (n=24), linked, unsubstituted -> 24 UDP + Isoheptadecanoyllipoteichoic acid (n=24), linked, N-acetyl-D-glucosamine  (cytosol_0)
   Genes: unknown gene

262. TECA4S
   H2O + 30 UDP-glucose + 30 UDP-N-acetyl-D-galactosamine -> 30 UDP + 30 UMP + tcam  (cytosol_0)
   Genes: unknown gene

263. CDP-glycerol:poly(glycerophosphate) glycerophosphotransferase, EC 2.7.8.12
   45 CDPglycerol + N-Acetyl-beta-D-mannosaminyl-1,4-N-acetyl-D- glucosaminyldiphosphoundecaprenol -> 45 CMP + Prenol-45n teichoic acid  (cytosol_0)
   Genes: unknown gene

264. D-alanine-poly(phosphoribitol) ligase, EC 6.1.1.13
   45 ATP + 45 D-Alanine + Prenol-45n teichoic acid -> 45 PPi + 45 AMP + Prenol-45n teichoic acid-alanine substituted  (cytosol_0)
   Genes: (kb|g.1090.peg.1531) and (kb|g.1090.peg.1724) and (kb|g.1090.peg.1571) and (kb|g.1090.peg.1926)

265. Poly(glycerol-phosphate) alpha-glucosyltransferase, EC 2.4.1.52
   45 UDP-glucose + Prenol-45n teichoic acid -> 45 UDP + Prenol-45n teichoic acid-glucose substituted  (cytosol_0)
   Genes: unknown gene

266. anteisoheptadecanoyl-UDP-glucosyltransferase (monoglucosyl)
   UDP-glucose + 1,2-Dianteisoheptadecanoyl-sn-glycerol -> UDP + Monoglucosyl-1,2 dianteisoheptadecanoylglycerol  (cytosol_0)
   Genes: unknown gene

267. anteisoheptadecanoyl-UDP-glucosyltransferase (diglucosyl)
   UDP-glucose + Monoglucosyl-1,2 dianteisoheptadecanoylglycerol -> UDP + Diglucosyl-1,2 dianteisoheptadecanoylglycerol  (cytosol_0)
   Genes: unknown gene

268. anteisoheptadecanoyl-lipoteichoic acid synthesis (n=24), linked, unsubstituted, EC 2.7.8.12
   24 CDPglycerol + Diglucosyl-1,2 dianteisoheptadecanoylglycerol -> 24 CMP + Anteisoheptadecanoyllipoteichoic acid (n=24), linked, unsubstituted  (cytosol_0)
   Genes: unknown gene

269. anteisoheptadecanoyl-lipoteichoic acid synthesis (n=24), unlinked, D-alanine substituted
   24 ATP + 24 D-Alanine + Anteisoheptadecanoyllipoteichoic acid (n=24), linked, unsubstituted -> 24 PPi + 24 AMP + Anteisoheptadecanoyllipoteichoic acid (n=24), linked, D-alanine substituted  (cytosol_0)
   Genes: kb|g.1090.peg.1531

270. anteisoheptadecanoyl-lipoteichoic acid synthesis (n=24), linked, glucose substituted, EC 2.4.1.52
   24 UDP-glucose + Anteisoheptadecanoyllipoteichoic acid (n=24), linked, unsubstituted -> 24 UDP + Anteisoheptadecanoyllipoteichoic acid (n=24), linked, glucose substituted  (cytosol_0)
   Genes: unknown gene

271. anteisoheptadecanoyl-lipoteichoic acid synthesis (n=24), linked, N-acetylglucosamine substituted, EC 2.7.8.-
   24 UDP-N-acetylglucosamine + Anteisoheptadecanoyllipoteichoic acid (n=24), linked, unsubstituted -> 24 UDP + Anteisoheptadecanoyllipoteichoic acid (n=24), linked, N-acetyl-D-glucosamine  (cytosol_0)
   Genes: unknown gene

272. cysteine synthase (Thiosulfate), EC 2.5.1.47, 2.5.1.49
   H2S2O3 + O-Acetyl-L-serine + trdrd -> Acetate + Sulfite + L-Cysteine + trdox  (cytosol_0)
   Genes: kb|g.1090.peg.1278

273. peptide-methionine:thioredoxin-disulfide S-oxidoreductase, EC 1.8.4.12
   H2O + trdox + Peptide-L-methionine <-> trdrd + Peptide-L-methionine (R)-S-oxide  (cytosol_0)
   Genes: (kb|g.1090.peg.1289) or (kb|g.1090.peg.510)

274. hydrogen peroxide reductase (thioredoxin), EC 1.11.1.-
   H2O2 + trdrd -> 2 H2O + trdox  (cytosol_0)
   Genes: kb|g.1090.peg.1109

275. Acetyl-CoA:carbon-dioxide ligase (ADP-forming), EC 6.4.1.2
   Acetyl-CoA + Carboxybiotin-carboxyl-carrier protein -> Malonyl-CoA + Holo-[carboxylase]  (cytosol_0)
   Genes: (kb|g.1090.peg.924) and (kb|g.1090.peg.416)

276. biotin-carboxyl-carrier-protein:carbon-dioxide ligase (ADP-forming), EC 6.3.4.14
   ATP + H2CO3 + Holo-[carboxylase] <-> ADP + Phosphate + H+ + Carboxybiotin-carboxyl-carrier protein  (cytosol_0)
   Genes: (kb|g.1090.peg.709) and (kb|g.1090.peg.39) and (kb|g.1090.peg.1394) and (kb|g.1090.peg.1394)